# Cardiolipin Biosynthesis CL(11:0/14:0/i-22:0/i-24:0) (PW185999)

Organism: Homo sapiens
Category: Metabolic

## Summary
Cardiolipin (CL) is an important component of the inner mitochondrial membrane where it constitutes about 20% of the total lipid composition. It is essential for the optimal function of numerous enzymes that are involved in mitochondrial energy metabolism (Wikipedia). Cardiolipin biosynthesis occurs mainly in the mitochondria, but there also exists an alternative synthesis route for CDP-diacylglycerol that takes place in the endoplasmic reticulum. This second route may supplement this pathway. All membrane-localized enzymes are coloured dark green in the image. First, dihydroxyacetone phosphate (or glycerone phosphate) from glycolysis is used by the cytosolic enzyme glycerol-3-phosphate dehydrogenase [NAD(+)] to synthesize sn-glycerol 3-phosphate. Second, the mitochondrial outer membrane enzyme glycerol-3-phosphate acyltransferase esterifies an acyl-group to the sn-1 position of sn-glycerol 3-phosphate to form 1-acyl-sn-glycerol 3-phosphate (lysophosphatidic acid or LPA). Third, the enzyme 1-acyl-sn-glycerol-3-phosphate acyltransferase converts LPA into phosphatidic acid (PA or 1,2-diacyl-sn-glycerol 3-phosphate) by esterifying an acyl-group to the sn-2 position of the glycerol backbone. PA is then transferred to the inner mitochondrial membrane to continue cardiolipin synthesis. Fourth, magnesium-dependent phosphatidate cytidylyltransferase catalyzes the conversion of PA into CDP-diacylglycerol. Fifth, CDP-diacylglycerol--glycerol-3-phosphate 3-phosphatidyltransferase synthesizes phosphatidylglycerophosphate (PGP). Sixth, phosphatidylglycerophosphatase and protein-tyrosine phosphatase dephosphorylates PGP to form phosphatidylglycerol (PG). Last, cardiolipin synthase catalyzes the synthesis of cardiolipin by transferring a phosphatidyl group from a second CDP-diacylglycerol to PG. It requires a divalent metal cation cofactor.

## Reactions among these elements
1. Dihydroxyacetone phosphate + NADH => Glycerol 3-phosphate + NAD; catalyst: Glycerol-3-phosphate dehydrogenase [NAD(+)], cytoplasmic (GPD1)

## Proteins
Glycerol-3-phosphate dehydrogenase [NAD(+)], cytoplasmic (GPD1, P21695); 1-Acyl-sn-glycerol-3-phosphate acyltransferase epsilon (AGPAT5, Q9NUQ2); Phosphatidate cytidylyltransferase 2 (CDS2, O95674); CDP-diacylglycerol--glycerol-3-phosphate 3-phosphatidyltransferase, mitochondrial (PGS1, Q32NB8); Phosphatidylglycerophosphatase and protein-tyrosine phosphatase 1 (PTPMT1, Q8WUK0); Cardiolipin synthase (CRLS1, Q9UJA2); Glycerol-3-phosphate acyltransferase

## Genes in the diagram
GPAM

## Metabolites
CDP-DG(i-22:0/i-24:0); Coenzyme A; Cytidine monophosphate; Cytidine triphosphate; Dihydroxyacetone phosphate; Glycerol 3-phosphate; Hydrogen Ion; NAD; NADH; PG(16:0/16:0); Phosphate; Pyrophosphate; Tetradecanoyl-CoA ; Undecanoyl-CoA; Water

## References
PMID 16678169, PMID 21173190, PMID 22409430, PMID 16460752